Biosynthesis of nucleotide sugars - Anopheles funestus (African malaria mosquito)
KEGG pathway afun01250
Organism: Anopheles funestus (African malaria mosquito) (Eukaryotes > Animals > Insects > Diptera)
Genes are placed on KEGG's reference pathway by orthology. The organism may not use every step.
Class: Pathway map

UDP-GlcNAc biosynthesis, eukaryotes, Fru-6P => UDP-GlcNAc (module M00892, complete in this genome)
1) D-Fructose 6-phosphate => D-Glucosamine 6-phosphate. L-Glutamine + D-Fructose 6-phosphate <=> L-Glutamate + D-Glucosamine 6-phosphate (R00768, EC 2.6.1.16). Catalysed by glutamine---fructose-6-phosphate transaminase (isomerizing): 125768765.
2) D-Glucosamine 6-phosphate => N-Acetyl-D-glucosamine 6-phosphate. Acetyl-CoA + D-Glucosamine 6-phosphate <=> CoA + N-Acetyl-D-glucosamine 6-phosphate (R02058, EC 2.3.1.4). Catalysed by glucosamine-phosphate N-acetyltransferase: Gnpnat (125775234).
3) N-Acetyl-D-glucosamine 6-phosphate <=> N-Acetyl-alpha-D-glucosamine 1-phosphate (R08193, EC 5.4.2.3). Catalysed by phosphoacetylglucosamine mutase: nst (125770659).
4) N-Acetyl-alpha-D-glucosamine 1-phosphate => UDP-N-acetyl-alpha-D-glucosamine. UTP + N-Acetyl-alpha-D-glucosamine 1-phosphate <=> Diphosphate + UDP-N-acetyl-alpha-D-glucosamine (R00416, EC 2.7.7.23). Catalysed by UDP-N-acetylglucosamine/UDP-N-acetylgalactosamine diphosphorylase: mmy (125763472).

UDP-Glc biosynthesis, Glc => UDP-Glc (module M00549, complete in this genome)
1) alpha-D-Glucose => alpha-D-Glucose 6-phosphate. ATP + alpha-D-Glucose <=> ADP + alpha-D-Glucose 6-phosphate (R01786, EC 2.7.1.1). Catalysed by hexokinase: Hex-A (125770021).
2) alpha-D-Glucose 6-phosphate => D-Glucose 1-phosphate. D-Glucose 1-phosphate <=> alpha-D-Glucose 6-phosphate (R00959, EC 5.4.2.2). Catalysed by phosphoglucomutase: Pgm1 (125769324), Pgm2a (125775161).
3) D-Glucose 1-phosphate => UDP-glucose. UTP + D-Glucose 1-phosphate <=> Diphosphate + UDP-glucose (R00289, EC 2.7.7.9). Catalysed by UTP--glucose-1-phosphate uridylyltransferase: UGP (125764635).

GDP-Man biosynthesis, Man => GDP-Man (module M01015, complete in this genome)
1) D-Mannose => D-Mannose 6-phosphate. ATP + D-Mannose <=> ADP + D-Mannose 6-phosphate (R01326, EC 2.7.1.1). Catalysed by hexokinase: Hex-A.
2) D-Mannose 6-phosphate <=> D-Mannose 1-phosphate (R01818, EC 5.4.2.8). Catalysed by phosphomannomutase: Pmm2 (125768785).
3) D-Mannose 1-phosphate => GDP-mannose. GTP + D-Mannose 1-phosphate <=> Diphosphate + GDP-mannose (R00885, EC 2.7.7.13). Catalysed by mannose-1-phosphate guanylyltransferase: Gmppb (125763751), Gmppa (125768180).

UDP-Gal biosynthesis, Gal => UDP-Gal (module M00554, complete in this genome)
1) alpha-D-Galactose => alpha-D-Galactose 1-phosphate. ATP + alpha-D-Galactose <=> ADP + alpha-D-Galactose 1-phosphate (R01092, EC 2.7.1.6). Catalysed by galactokinase: 125764343.
2) alpha-D-Galactose 1-phosphate => UDP-alpha-D-galactose. UDP-glucose + alpha-D-Galactose 1-phosphate <=> D-Glucose 1-phosphate + UDP-alpha-D-galactose (R00955, EC 2.7.7.12). Catalysed by UDPglucose--hexose-1-phosphate uridylyltransferase: Galt (125761039).

GDP-L-Fuc biosynthesis, GDP-Man => GDP-L-Fuc (module M01016, complete in this genome)
1) GDP-mannose => GDP-4-dehydro-6-deoxy-D-mannose. GDP-mannose <=> GDP-4-dehydro-6-deoxy-D-mannose + H2O (R00888, EC 4.2.1.47). Catalysed by GDPmannose 4,6-dehydratase: Gmd (125771171).
2) GDP-4-dehydro-6-deoxy-D-mannose => GDP-L-fucose. GDP-L-fucose + NADP+ <=> GDP-4-dehydro-6-deoxy-D-mannose + NADPH + H+ (R05692, EC 1.1.1.271). Catalysed by GDP-L-fucose synthase: Gmer (125765673).

CMP-Neu5Ac/Neu5Gc biosynthesis, animals, UDP-GlcNAc => CMP-Neu5Ac => CMP-Neu5Gc (module M00955, partly present)
1) UDP-N-acetyl-alpha-D-glucosamine => N-Acetyl-D-mannosamine. Reaction R00414. No gene is listed for this step.
2) N-Acetyl-D-mannosamine => N-Acetyl-D-mannosamine 6-phosphate. Reaction R02705. No gene is listed for this step.
3) N-Acetyl-D-mannosamine 6-phosphate => N-Acetylneuraminate 9-phosphate. N-Acetylneuraminate 9-phosphate + Orthophosphate <=> N-Acetyl-D-mannosamine 6-phosphate + Phosphoenolpyruvate + H2O (R04435, EC 2.5.1.56, 2.5.1.57). Catalysed by sialic acid synthase: NANS (125763207).
4) N-Acetylneuraminate 9-phosphate => N-Acetylneuraminate. N-Acetylneuraminate 9-phosphate + H2O <=> N-Acetylneuraminate + Orthophosphate (R01805, EC 3.1.3.29). Catalysed by N-acylneuraminate-9-phosphatase: 125760812.
5) N-Acetylneuraminate <=> CMP-N-acetylneuraminate. CTP + N-Acetylneuraminate <=> Diphosphate + CMP-N-acetylneuraminate (R01117, EC 2.7.7.43). Catalysed by N-acylneuraminate/3-deoxy-D-glycero-D-galacto-nononate cytidylyltransferase: Csas (125764397).
6) CMP-N-acetylneuraminate <=> CMP-N-glycoloylneuraminate. Reaction R01115. No gene is listed for this step.

UDP-Xyl/L-Ara biosynthesis, UDP-Glc => UDP-Xyl => UDP-L-Ala (module M00997, partly present)
1) UDP-glucose => UDP-glucuronate. UDP-glucose + H2O + 2 NAD+ <=> UDP-glucuronate + 2 NADH + 2 H+ (R00286, EC 1.1.1.22). Catalysed by UDPglucose 6-dehydrogenase: sgl (125771687).
2) UDP-glucuronate => UDP-D-xylose. UDP-glucuronate <=> UDP-D-xylose + CO2 (R01384, EC 4.1.1.35). Catalysed by UDP-glucuronate decarboxylase: Uxs (125766551).
3) UDP-D-xylose <=> UDP-L-arabinose. Reaction R01473. No gene is listed for this step.

Further reactions
- D-Fructose 6-phosphate <=> D-Mannose 6-phosphate. D-Mannose 6-phosphate <=> D-Fructose 6-phosphate (R00772, EC 5.3.1.8). Catalysed by mannose-6-phosphate isomerase: Mpi (125765817).
- N-Acetyl-alpha-D-galactosamine 1-phosphate => UDP-N-acetyl-D-galactosamine. UTP + N-Acetyl-alpha-D-galactosamine 1-phosphate <=> Diphosphate + UDP-N-acetyl-D-galactosamine (R10183, EC 2.7.7.83). Catalysed by UDP-N-acetylglucosamine/UDP-N-acetylgalactosamine diphosphorylase: mmy.
- D-Mannose 6-phosphate => 3-Deoxy-D-glycero-D-galacto-non-2-ulopyranosonate 9-phosphate. Phosphoenolpyruvate + D-Mannose 6-phosphate + H2O <=> 3-Deoxy-D-glycero-D-galacto-non-2-ulopyranosonate 9-phosphate + Orthophosphate (R11439, EC 2.5.1.132). Catalysed by sialic acid synthase: NANS.
- 3-Deoxy-D-glycero-D-galacto-non-2-ulopyranosonate => CMP-3-deoxy-D-glycero-D-galacto-non-2-ulopyranosonate. CTP + 3-Deoxy-D-glycero-D-galacto-non-2-ulopyranosonate <=> Diphosphate + CMP-3-deoxy-D-glycero-D-galacto-non-2-ulopyranosonate (R11441, EC 2.7.7.92). Catalysed by N-acylneuraminate/3-deoxy-D-glycero-D-galacto-nononate cytidylyltransferase: Csas.
- myo-Inositol => D-Glucuronate. myo-Inositol + Oxygen <=> D-Glucuronate + H2O (R01184, EC 1.13.99.1). Catalysed by inositol oxygenase: 125766499.
- N-Acetyl-D-glucosamine => N-Acetyl-D-glucosamine 6-phosphate. ATP + N-Acetyl-D-glucosamine <=> ADP + N-Acetyl-D-glucosamine 6-phosphate (R01201, EC 2.7.1.59). Catalysed by N-acetylglucosamine kinase: 125771077.
- UDP-glucose <=> UDP-alpha-D-galactose (R00291, EC 5.1.3.2). Catalysed by UDP-glucose 4-epimerase: 125762313, Gale (125766912).
- alpha-D-Glucose 6-phosphate <=> D-Fructose 6-phosphate (R13199, EC 5.3.1.9). Catalysed by glucose-6-phosphate isomerase: Pgi (125767022).
- D-Fructose => D-Fructose 6-phosphate. ATP + D-Fructose <=> ADP + D-Fructose 6-phosphate (R00760, EC 2.7.1.1). Catalysed by hexokinase: Hex-A.
- D-Glucosamine => D-Glucosamine 6-phosphate. ATP + D-Glucosamine <=> ADP + D-Glucosamine 6-phosphate (R01961, EC 2.7.1.1). Catalysed by hexokinase: Hex-A.
- N-Acetyl-D-galactosamine => N-Acetyl-alpha-D-galactosamine 1-phosphate. N-Acetyl-D-galactosamine + ATP <=> N-Acetyl-alpha-D-galactosamine 1-phosphate + ADP (R08967, EC 2.7.1.157). Catalysed by N-acetylgalactosamine kinase: 125767848, 125767849.

Modules complete in this genome
- UDP-Glc biosynthesis, Glc => UDP-Glc (M00549)
- UDP-Gal biosynthesis, Gal => UDP-Gal (M00554)
- UDP-GlcNAc biosynthesis, eukaryotes, Fru-6P => UDP-GlcNAc (M00892)
- GDP-L-Fuc biosynthesis, GDP-Man => GDP-L-Fuc (M01016)
- UDP-GlcNAc biosynthesis, GlcNAc => UDP-GlcNAc (M01003)
- GDP-Man biosynthesis, Man => GDP-Man (M01015)
- GDP-Man biosynthesis, Fru-6P => GDP-Man (M01000)
